One subsystem of Path2Models BMID000000142407, a genome-scale metabolic model of Helicobacter pylori (strain ATCC 700392 / 26695): 1 reaction and 1 gene.
The model assigns no subsystems; reactions are grouped by the KEGG pathway of their KEGG reaction, so a group may be only a fragment of its pathway. Arrows are two-way because the pipeline did not curate directions.

1. sedoheptulose-7-phosphate:D-glyceraldehyde-3-phosphate glycolaldehydetransferase, EC 2.2.1.-, 2.2.1.1
   sedoheptulose 7-phosphate(2-) + 1-deoxy-1-imino-D-erythrose 4-phosphate <=> 3-amino-3-deoxy-D-fructose 6-phosphate + D-ribose 5-phosphate  (intracellular)
   Genes: C694_05620

Subsystem: Biosynthesis of ansamycins